Glycolysis / Gluconeogenesis in Anaplasma phagocytophilum str. ApWI1
Subsystem of 1359155.3 (emmamglass/Bacterial_Pathogens_GENRE_Database), a genome-scale metabolic model of Anaplasma phagocytophilum str. ApWI1. It holds 13 reactions and 14 genes.
The model file names no subsystems; reactions are grouped by the subsystem or pathway that their identifiers have in BiGG, VMH, KEGG or MetaCyc, so a group may be only a fragment of its pathway.
The model names genes by KEGG entries, such as salx:SALLE_v1c03860. These are probably homologs, not this organism's own genes.

- Glucose-1-phosphate ⇌ D-glucose-6-phosphate in the cytosol. Phosphoglucomutase (EC 5.4.2.2, 5.4.2.5), encoded by salx:SALLE_v1c03860.
- Dihydrolipoamide-E + NAD ⇌ NADH + H+ + Enzyme N6-(lipoyl)lysine in the cytosol. Enzyme N6-(Dihydrolipoyl)Lysine:Nad+ Oxidoreductase; Dihydrolipoyl Dehydrogenase (EC 1.8.1.4), encoded by apd:YYY_00315 or aph:APH_0393.
- Acetyl-CoA + Dihydrolipoamide ⇌ CoA + S-Acetyldihydrolipoamide in the cytosol. DIHYDLIPACETRANS-RXN (EC 2.3.1.12), encoded by aph:APH_1257.
- Lipoamide + 2-Hydroxyethyl-ThPP ⇌ TPP + S-Acetyldihydrolipoamide in the cytosol. 2-(alpha-Hydroxyethyl)thiamine diphosphate:lipoamide (EC 1.2.4.1), encoded by aph:APH_0082 or aph:APH_1308.
- Pyruvate + TPP + H+ → 2-Hydroxyethyl-ThPP + CO2 in the cytosol. pyruvate dehydrogenase E1 component alpha subunit (EC 1.2.4.1, 2.2.1.6, 4.1.1.1), encoded by aph:APH_0082 or aph:APH_1308.
- 1,6-di-O-phosphonato-beta-D-fructofuranose ⇌ Glycerone-phosphate + Glyceraldehyde3-phosphate in the cytosol. 1,6-Diphosphofructose aldolase (EC 4.1.2.13), encoded by aph:APH_1258.
- Glyceraldehyde3-phosphate ⇌ Glycerone-phosphate in the cytosol. Triosephosphate Isomerase (EC 5.3.1.1), encoded by apd:YYY_02970.
- Glyceraldehyde3-phosphate + NAD + Phosphate ⇌ 1,3-Bisphospho-D-glycerate + NADH + H+ in the cytosol. 3-phosphoglyceraldehyde dehydrogenase (EC 1.2.1.12, 1.2.1.59), encoded by aph:APH_1349.
- ATP + 3-Phosphoglycerate ⇌ ADP + 1,3-Bisphospho-D-glycerate in the cytosol. 3-PGK (EC 2.7.2.3), encoded by aph:APH_1321.
- 3-Phosphoglycerate ⇌ 2-Phospho-D-glycerate in the cytosol. 2-Phospho-D-glycerate 2,3-phosphomutase (EC 5.4.2.1, 5.4.2.11, 5.4.2.12), encoded by aph:APH_0389.
- 2-Phospho-D-glycerate ⇌ H2O + Phosphoenolpyruvate in the cytosol. 14-3-2-protein (EC 4.2.1.11), encoded by apd:YYY_03285.
- Ethanol + NAD ⇌ NADH + H+ + Acetaldehyde in the cytosol. ALCOHOL-DEHYDROG-RXN (EC 1.1.1.1, 1.1.1.71), encoded by soh:D1869_14695.
- H2O + 1,6-di-O-phosphonato-beta-D-fructofuranose ⇌ Phosphate + 6-O-phosphonato-beta-D-fructofuranose in the cytosol. D-fructose 1,6-diphosphatase (EC 3.1.3.11), encoded by aph:APH_0222.

Genes: salx:SALLE_v1c03860, aph:APH_1349, aph:APH_0082, aph:APH_1308, apd:YYY_03285, apd:YYY_00315, aph:APH_0393, apd:YYY_02970, aph:APH_1257, aph:APH_1258, aph:APH_0389, aph:APH_1321, soh:D1869_14695, aph:APH_0222